Phenylalanine, tyrosine and tryptophan biosynthesis - Listeria monocytogenes HCC23 (serotype 4a)
KEGG pathway lmh00400
Organism: Listeria monocytogenes HCC23 (serotype 4a) (Prokaryotes > Bacteria > Bacilli > Listeria)
Projected from a reference pathway through KEGG orthologs, so not all of it need apply to this organism.
Class: Metabolism > Amino acid metabolism

[Shikimate pathway, phosphoenolpyruvate + erythrose-4P => chorismate (module M00022, complete in this genome)]
1. Phosphoenolpyruvate + D-Erythrose 4-phosphate => 2-Dehydro-3-deoxy-D-arabino-heptonate 7-phosphate. Phosphoenolpyruvate + D-Erythrose 4-phosphate + H2O <=> 2-Dehydro-3-deoxy-D-arabino-heptonate 7-phosphate + Orthophosphate (R01826, EC 2.5.1.54). Catalysed by 3-deoxy-7-phosphoheptulonate synthase / chorismate mutase: aroF (LMHCC_0963).
2. 2-Dehydro-3-deoxy-D-arabino-heptonate 7-phosphate => 3-Dehydroquinate. 2-Dehydro-3-deoxy-D-arabino-heptonate 7-phosphate <=> 3-Dehydroquinate + Orthophosphate (R03083, EC 4.2.3.4). Catalysed by 3-dehydroquinate synthase: aroB (LMHCC_0629).
3. 3-Dehydroquinate <=> 3-Dehydroshikimate. 3-Dehydroquinate <=> 3-Dehydroshikimate + H2O (R03084, EC 4.2.1.10). Catalysed by 3-dehydroquinate dehydratase I: aroD (LMHCC_2146).
4. 3-Dehydroshikimate <=> Shikimate. Shikimate + NADP+ <=> 3-Dehydroshikimate + NADPH + H+ (R02413, EC 1.1.1.25). Catalysed by shikimate dehydrogenase: aroE (LMHCC_1080).
5. Shikimate => Shikimate 3-phosphate. ATP + Shikimate <=> ADP + Shikimate 3-phosphate (R02412, EC 2.7.1.71). Catalysed by shikimate kinase: aroK (LMHCC_0816).
6. Shikimate 3-phosphate <=> 5-O-(1-Carboxyvinyl)-3-phosphoshikimate. Phosphoenolpyruvate + Shikimate 3-phosphate <=> Orthophosphate + 5-O-(1-Carboxyvinyl)-3-phosphoshikimate (R03460, EC 2.5.1.19). Catalysed by 3-phosphoshikimate 1-carboxyvinyltransferase: aroA (LMHCC_0633).
7. 5-O-(1-Carboxyvinyl)-3-phosphoshikimate => Chorismate. 5-O-(1-Carboxyvinyl)-3-phosphoshikimate <=> Chorismate + Orthophosphate (R01714, EC 4.2.3.5). Catalysed by chorismate synthase: aroC (LMHCC_0628).

[Tryptophan biosynthesis, chorismate => tryptophan (module M00023, complete in this genome)]
1. Chorismate => Anthranilate. Chorismate + Ammonia <=> Anthranilate + Pyruvate + H2O (R00985, EC 4.1.3.27). Catalysed by anthranilate synthase component I: trpE (LMHCC_0929); anthranilate synthase component II: pabA (LMHCC_0930). Alternatively: Chorismate + L-Glutamine <=> Anthranilate + Pyruvate + L-Glutamate (R00986, EC 4.1.3.27). Catalysed by anthranilate synthase component I: trpE; anthranilate synthase component II: pabA.
2. Anthranilate <=> N-(5-Phospho-D-ribosyl)anthranilate. N-(5-Phospho-D-ribosyl)anthranilate + Diphosphate <=> Anthranilate + 5-Phospho-alpha-D-ribose 1-diphosphate (R01073, EC 2.4.2.18). Catalysed by anthranilate phosphoribosyltransferase: trpD (LMHCC_0931).
3. N-(5-Phospho-D-ribosyl)anthranilate <=> 1-(2-Carboxyphenylamino)-1-deoxy-D-ribulose 5-phosphate (R03509, EC 5.3.1.24). Catalysed by phosphoribosylanthranilate isomerase: trpF (LMHCC_0933).
4. 1-(2-Carboxyphenylamino)-1-deoxy-D-ribulose 5-phosphate <=> Indoleglycerol phosphate. 1-(2-Carboxyphenylamino)-1-deoxy-D-ribulose 5-phosphate <=> Indoleglycerol phosphate + CO2 + H2O (R03508, EC 4.1.1.48). Catalysed by indole-3-glycerol phosphate synthase: trpC (LMHCC_0932).
5. Indoleglycerol phosphate <=> L-Tryptophan. L-Serine + Indoleglycerol phosphate <=> L-Tryptophan + D-Glyceraldehyde 3-phosphate + H2O (R02722, EC 4.2.1.20). Catalysed by tryptophan synthase alpha chain: trpA (LMHCC_0935); tryptophan synthase beta chain: trpB (LMHCC_0934).

[Phenylalanine biosynthesis, chorismate => phenylpyruvate => phenylalanine (module M00024, partly present)]
1. Chorismate <=> Prephenate (R01715, EC 5.4.99.5). Catalysed by chorismate mutase: aroH (LMHCC_0630); 3-deoxy-7-phosphoheptulonate synthase / chorismate mutase: aroF.
2. Prephenate => Phenylpyruvate. Prephenate <=> Phenylpyruvate + H2O + CO2 (R01373, EC 4.2.1.51). Catalysed by prephenate dehydratase: LMHCC_1033.
3. Phenylpyruvate <=> L-Phenylalanine. L-Phenylalanine + 2-Oxoglutarate <=> Phenylpyruvate + L-Glutamate (R00694, EC 2.6.1.1, 2.6.1.9). Catalysed by aspartate aminotransferase: LMHCC_0660; histidinol-phosphate aminotransferase: hisC (LMHCC_0631).

[Tyrosine biosynthesis, chorismate => HPP => tyrosine (module M00025, partly present)]
1. Chorismate <=> Prephenate. Reaction R01715 (aroH, aroF), as in step 1 of module M00024.
2. Prephenate <=> 3-(4-Hydroxyphenyl)pyruvate. Prephenate + NAD+ <=> 3-(4-Hydroxyphenyl)pyruvate + CO2 + NADH + H+ (R01728, EC 1.3.1.12). Catalysed by prephenate dehydrogenase: LMHCC_0632.
3. 3-(4-Hydroxyphenyl)pyruvate <=> L-Tyrosine. L-Tyrosine + 2-Oxoglutarate <=> 3-(4-Hydroxyphenyl)pyruvate + L-Glutamate (R00734, EC 2.6.1.1, 2.6.1.9). Catalysed by aspartate aminotransferase: LMHCC_0660; histidinol-phosphate aminotransferase: hisC.

[Further reactions]
L-Arogenate => L-Phenylalanine. L-Arogenate <=> L-Phenylalanine + H2O + CO2 (R00691, EC 4.2.1.51). Catalysed by prephenate dehydratase: LMHCC_1033.
Indoleglycerol phosphate <=> Indole. Indoleglycerol phosphate <=> Indole + D-Glyceraldehyde 3-phosphate (R02340, EC 4.2.1.20). Catalysed by tryptophan synthase alpha chain: trpA; tryptophan synthase beta chain: trpB.
Indole => L-Tryptophan. L-Serine + Indole <=> L-Tryptophan + H2O (R00674, EC 4.2.1.20). Catalysed by tryptophan synthase alpha chain: trpA; tryptophan synthase beta chain: trpB.

[Modules complete in this genome]
Shikimate pathway, phosphoenolpyruvate + erythrose-4P => chorismate (M00022)
Tryptophan biosynthesis, chorismate => tryptophan (M00023)
